Pathway: Metabolic pathways - Chlamydia trachomatis RC-J/971 (part 2 of 3)
KEGG pathway cttj01100
Organism: Chlamydia trachomatis RC-J/971 (Prokaryotes > Bacteria > Chlamydiota > Chlamydia)
Projected from a reference pathway through KEGG orthologs, so not all of it need apply to this organism.

Riboflavin biosynthesis, plants and bacteria, GTP => riboflavin/FMN/FAD (module M00125, partly present)
Step 3: 5-Amino-6-(5'-phosphoribosylamino)uracil <=> 5-Amino-6-(5'-phospho-D-ribitylamino)uracil. 5-Amino-6-(5'-phospho-D-ribitylamino)uracil + NADP+ <=> 5-Amino-6-(5'-phosphoribosylamino)uracil + NADPH + H+ (R03458, EC 1.1.1.193). Catalysed by diaminohydroxyphosphoribosylaminopyrimidine deaminase / 5-amino-6-(5-phosphoribosylamino)uracil reductase: CTRC971_03870.
Step 4: 5-Amino-6-(5'-phospho-D-ribitylamino)uracil <=> 5-Amino-6-(1-D-ribitylamino)uracil. Reaction R07280. No gene is listed for this step.
Step 5: New starting compound: D-Ribulose 5-phosphate <=> L-3,4-Dihydroxybutan-2-one 4-phosphate. D-Ribulose 5-phosphate <=> L-3,4-Dihydroxybutan-2-one 4-phosphate + Formate (R07281, EC 4.1.99.12). Catalysed by 3,4-dihydroxy 2-butanone 4-phosphate synthase / GTP cyclohydrolase II: CTRC971_03875.
Step 6: 5-Amino-6-(1-D-ribitylamino)uracil + L-3,4-Dihydroxybutan-2-one 4-phosphate <=> 6,7-Dimethyl-8-(D-ribityl)lumazine. 5-Amino-6-(1-D-ribitylamino)uracil + L-3,4-Dihydroxybutan-2-one 4-phosphate <=> 6,7-Dimethyl-8-(D-ribityl)lumazine + 2 H2O + Orthophosphate (R04457, EC 2.5.1.78). Catalysed by 6,7-dimethyl-8-ribityllumazine synthase: ribH (CTRC971_03880).
Step 7: 6,7-Dimethyl-8-(D-ribityl)lumazine <=> Riboflavin. 2 6,7-Dimethyl-8-(D-ribityl)lumazine <=> Riboflavin + 5-Amino-6-(1-D-ribitylamino)uracil (R00066, EC 2.5.1.9). Catalysed by riboflavin synthase: CTRC971_02105.
Step 8: Riboflavin <=> FMN. ATP + Riboflavin <=> ADP + FMN (R00549, EC 2.7.1.26). Catalysed by riboflavin kinase / FMN adenylyltransferase: CTRC971_00490.
Step 9: FMN <=> FAD. ATP + FMN <=> Diphosphate + FAD (R00161, EC 2.7.7.2). Catalysed by riboflavin kinase / FMN adenylyltransferase: CTRC971_00490.

KDO2-lipid A biosynthesis, Raetz pathway, LpxL-LpxM type (module M00060, partly present)
Step 1: UDP-N-acetyl-alpha-D-glucosamine <=> UDP-3-O-(3-hydroxytetradecanoyl)-N-acetylglucosamine. (3R)-3-Hydroxytetradecanoyl-[acyl-carrier protein] + UDP-N-acetyl-alpha-D-glucosamine <=> Acyl-carrier protein + UDP-3-O-(3-hydroxytetradecanoyl)-N-acetylglucosamine (R04567, EC 2.3.1.129). Catalysed by UDP-N-acetylglucosamine acyltransferase: CTRC971_02800.
Step 2: UDP-3-O-(3-hydroxytetradecanoyl)-N-acetylglucosamine <=> UDP-3-O-(3-hydroxytetradecanoyl)-D-glucosamine. UDP-3-O-(3-hydroxytetradecanoyl)-N-acetylglucosamine + H2O <=> UDP-3-O-(3-hydroxytetradecanoyl)-D-glucosamine + Acetate (R04587, EC 3.5.1.108). Catalysed by UDP-3-O-[3-hydroxymyristoyl] N-acetylglucosamine deacetylase: lpxC (CTRC971_02810).
Step 3: UDP-3-O-(3-hydroxytetradecanoyl)-D-glucosamine <=> UDP-2,3-bis(3-hydroxytetradecanoyl)glucosamine. UDP-3-O-(3-hydroxytetradecanoyl)-D-glucosamine + (3R)-3-Hydroxytetradecanoyl-[acyl-carrier protein] <=> UDP-2,3-bis(3-hydroxytetradecanoyl)glucosamine + Acyl-carrier protein (R04550, EC 2.3.1.191). Catalysed by UDP-3-O-[3-hydroxymyristoyl] glucosamine N-acyltransferase: lpxD (CTRC971_01250).
Step 4: UDP-2,3-bis(3-hydroxytetradecanoyl)glucosamine <=> Lipid X. Reaction R04549. No gene is listed for this step.
Step 5: UDP-2,3-bis(3-hydroxytetradecanoyl)glucosamine + Lipid X <=> Lipid A disaccharide. UDP-2,3-bis(3-hydroxytetradecanoyl)glucosamine + Lipid X <=> UDP + Lipid A disaccharide (R04606, EC 2.4.1.182). Catalysed by lipid-A-disaccharide synthase: lpxB (CTRC971_02135).
Step 6: Lipid A disaccharide <=> 2,3,2'3'-Tetrakis(3-hydroxytetradecanoyl)-D-glucosaminyl-1,6-beta-D-glucosamine 1,4'-bisphosphate. ATP + Lipid A disaccharide <=> ADP + 2,3,2'3'-Tetrakis(3-hydroxytetradecanoyl)-D-glucosaminyl-1,6-beta-D-glucosamine 1,4'-bisphosphate (R04657, EC 2.7.1.130). Catalysed by tetraacyldisaccharide 4'-kinase: lpxK (CTRC971_02090).
Step 7: 2,3,2'3'-Tetrakis(3-hydroxytetradecanoyl)-D-glucosaminyl-1,6-beta-D-glucosamine 1,4'-bisphosphate <=> 3-Deoxy-D-manno-octulosonyl-lipid IV(A). 2,3,2'3'-Tetrakis(3-hydroxytetradecanoyl)-D-glucosaminyl-1,6-beta-D-glucosamine 1,4'-bisphosphate + CMP-3-deoxy-D-manno-octulosonate <=> 3-Deoxy-D-manno-octulosonyl-lipid IV(A) + CMP (R04658, EC 2.4.99.12). Catalysed by 3-deoxy-D-manno-octulosonic-acid transferase: CTRC971_01070.
Step 8: 3-Deoxy-D-manno-octulosonyl-lipid IV(A) <=> KDO2-lipid IVA. 3-Deoxy-D-manno-octulosonyl-lipid IV(A) + CMP-3-deoxy-D-manno-octulosonate <=> KDO2-lipid IVA + CMP (R05074, EC 2.4.99.13). Catalysed by 3-deoxy-D-manno-octulosonic-acid transferase: CTRC971_01070.
Step 9: KDO2-lipid IVA <=> Lauroyl-KDO2-lipid IV(A). Dodecanoyl-[acyl-carrier protein] + KDO2-lipid IVA <=> Lauroyl-KDO2-lipid IV(A) + Acyl-carrier protein (R05146, EC 2.3.1.241). Catalysed by Kdo2-lipid IVA lauroyltransferase/acyltransferase: CTRC971_00060.
Step 10: Lauroyl-KDO2-lipid IV(A) <=> KDO2-lipid A. Reaction R05075. No gene is listed for this step.

Gluconeogenesis, oxaloacetate => fructose-6P (module M00003, partly present)
Step 1: Oxaloacetate <=> Phosphoenolpyruvate. GTP + Oxaloacetate <=> GDP + Phosphoenolpyruvate + CO2 (R00431, EC 4.1.1.32). Catalysed by phosphoenolpyruvate carboxykinase (GTP): CTRC971_03760. Alternatively: ITP + Oxaloacetate <=> IDP + Phosphoenolpyruvate + CO2 (R00726, EC 4.1.1.32). Catalysed by phosphoenolpyruvate carboxykinase (GTP): CTRC971_03760.
Step 2: Phosphoenolpyruvate <=> 2-Phospho-D-glycerate. Reaction R00658 (eno), as in step 5 of module M00002.
Step 3: 2-Phospho-D-glycerate <=> 3-Phospho-D-glycerate. Reaction R01518 (CTRC971_03825), as in step 4 of module M00002.
Step 4: 3-Phospho-D-glycerate <=> 3-Phospho-D-glyceroyl phosphate. Reaction R01512 (pgk), as in step 3 of module M00002.
Step 5: 3-Phospho-D-glyceroyl phosphate <=> D-Glyceraldehyde 3-phosphate. Reaction R01061 (CTRC971_02670), as in step 2 of module M00002.
Step 6: D-Glyceraldehyde 3-phosphate <=> Glycerone phosphate. Reaction R01015 (tpiA), as in step 1 of module M00002.
Step 7: Glycerone phosphate + D-Glyceraldehyde 3-phosphate <=> D-Fructose 1,6-bisphosphate. Reaction R01068 (CTRC971_01105), as in step 5 of module M00165.
Step 8: D-Fructose 1,6-bisphosphate <=> D-Fructose 6-phosphate. Reaction R00762. No gene is listed for this step.

C5 isoprenoid biosynthesis, non-mevalonate pathway (module M00096, partly present)
Step 1: D-Glyceraldehyde 3-phosphate + Pyruvate <=> 1-Deoxy-D-xylulose 5-phosphate. Pyruvate + D-Glyceraldehyde 3-phosphate <=> 1-Deoxy-D-xylulose 5-phosphate + CO2 (R05636, EC 2.2.1.7). Catalysed by 1-deoxy-D-xylulose-5-phosphate synthase: CTRC971_01705.
Step 2: 1-Deoxy-D-xylulose 5-phosphate <=> 2-C-Methyl-D-erythritol 4-phosphate. 2-C-Methyl-D-erythritol 4-phosphate + NADP+ <=> 1-Deoxy-D-xylulose 5-phosphate + NADPH + H+ (R05688, EC 1.1.1.267). Catalysed by 1-deoxy-D-xylulose-5-phosphate reductoisomerase: CTRC971_00385.
Step 3: 2-C-Methyl-D-erythritol 4-phosphate <=> 4-(Cytidine 5'-diphospho)-2-C-methyl-D-erythritol. 2-C-Methyl-D-erythritol 4-phosphate + CTP <=> 4-(Cytidine 5'-diphospho)-2-C-methyl-D-erythritol + Diphosphate (R05633, EC 2.7.7.60). Catalysed by 2-C-methyl-D-erythritol 4-phosphate cytidylyltransferase: ispD (CTRC971_02420).
Step 4: 4-(Cytidine 5'-diphospho)-2-C-methyl-D-erythritol <=> 2-Phospho-4-(cytidine 5'-diphospho)-2-C-methyl-D-erythritol. 4-(Cytidine 5'-diphospho)-2-C-methyl-D-erythritol + ATP <=> 2-Phospho-4-(cytidine 5'-diphospho)-2-C-methyl-D-erythritol + ADP (R05634, EC 2.7.1.148). Catalysed by 4-diphosphocytidyl-2-C-methyl-D-erythritol kinase: CTRC971_04270.
Step 5: 2-Phospho-4-(cytidine 5'-diphospho)-2-C-methyl-D-erythritol <=> 2-C-Methyl-D-erythritol 2,4-cyclodiphosphate. 2-Phospho-4-(cytidine 5'-diphospho)-2-C-methyl-D-erythritol <=> 2-C-Methyl-D-erythritol 2,4-cyclodiphosphate + CMP (R05637, EC 4.6.1.12). Catalysed by 2-C-methyl-D-erythritol 2,4-cyclodiphosphate synthase: ispF (CTRC971_02265).
Step 6: 2-C-Methyl-D-erythritol 2,4-cyclodiphosphate <=> 1-Hydroxy-2-methyl-2-butenyl 4-diphosphate. 2-C-Methyl-D-erythritol 2,4-cyclodiphosphate + 2 Reduced ferredoxin <=> 1-Hydroxy-2-methyl-2-butenyl 4-diphosphate + H2O + 2 Oxidized ferredoxin (R08689, EC 1.17.7.1). Catalysed by (E)-4-hydroxy-3-methylbut-2-enyl-diphosphate synthase: CTRC971_00310. Alternatively: 1-Hydroxy-2-methyl-2-butenyl 4-diphosphate + H2O + Oxidized flavodoxin <=> 2-C-Methyl-D-erythritol 2,4-cyclodiphosphate + Reduced flavodoxin (R10859, EC 1.17.7.3). Catalysed by (E)-4-hydroxy-3-methylbut-2-enyl-diphosphate synthase: CTRC971_00310.
Step 7: 1-Hydroxy-2-methyl-2-butenyl 4-diphosphate <=> Isopentenyl diphosphate. 1-Hydroxy-2-methyl-2-butenyl 4-diphosphate + 2 Reduced ferredoxin + 2 H+ <=> Isopentenyl diphosphate + 2 Oxidized ferredoxin + H2O (R05884, EC 1.17.7.4). Catalysed by 4-hydroxy-3-methylbut-2-en-1-yl diphosphate reductase: ispH (CTRC971_04605).
Step 8: Isopentenyl diphosphate <=> Dimethylallyl diphosphate. Reaction R01123. No gene is listed for this step.

Pimeloyl-ACP biosynthesis, BioC-BioH pathway, malonyl-ACP => pimeloyl-ACP (module M00572, partly present)
Step 1: Malonyl-[acyl-carrier protein] <=> Malonyl-[acp] methyl ester. Reaction R09543. No gene is listed for this step.
Step 2: Malonyl-[acp] methyl ester <=> 3-Ketoglutaryl-[acp] methyl ester. Malonyl-[acp] methyl ester + Malonyl-[acyl-carrier protein] <=> 3-Ketoglutaryl-[acp] methyl ester + CO2 + Acyl-carrier protein (R10115, EC 2.3.1.179). Catalysed by 3-oxoacyl-[acyl-carrier-protein] synthase II: CTRC971_04085.
Step 3: 3-Ketoglutaryl-[acp] methyl ester <=> 3-Hydroxyglutaryl-[acp] methyl ester. 3-Ketoglutaryl-[acp] methyl ester + NADPH + H+ <=> 3-Hydroxyglutaryl-[acp] methyl ester + NADP+ (R10116, EC 1.1.1.100). Catalysed by 3-oxoacyl-[acyl-carrier protein] reductase: fabG.
Step 4: 3-Hydroxyglutaryl-[acp] methyl ester <=> Enoylglutaryl-[acp] methyl ester. 3-Hydroxyglutaryl-[acp] methyl ester <=> Enoylglutaryl-[acp] methyl ester + H2O (R10117, EC 4.2.1.59). Catalysed by 3-hydroxyacyl-[acyl-carrier-protein] dehydratase: fabZ.
Step 5: Enoylglutaryl-[acp] methyl ester <=> Glutaryl-[acp] methyl ester. Enoylglutaryl-[acp] methyl ester + NADPH + H+ <=> Glutaryl-[acp] methyl ester + NADP+ (R10118, EC 1.3.1.10). Catalysed by enoyl-[acyl-carrier protein] reductase I: CTRC971_00545.
Step 6: Glutaryl-[acp] methyl ester <=> 3-Ketopimeloyl-[acp] methyl ester. Glutaryl-[acp] methyl ester + Malonyl-[acyl-carrier protein] <=> 3-Ketopimeloyl-[acp] methyl ester + CO2 + Acyl-carrier protein (R10119, EC 2.3.1.179). Catalysed by 3-oxoacyl-[acyl-carrier-protein] synthase II: CTRC971_04085.
Step 7: 3-Ketopimeloyl-[acp] methyl ester <=> 3-Hydroxypimeloyl-[acp] methyl ester. 3-Ketopimeloyl-[acp] methyl ester + NADPH + H+ <=> 3-Hydroxypimeloyl-[acp] methyl ester + NADP+ (R10120, EC 1.1.1.100). Catalysed by 3-oxoacyl-[acyl-carrier protein] reductase: fabG.
Step 8: 3-Hydroxypimeloyl-[acp] methyl ester <=> Enoylpimeloyl-[acp] methyl ester. 3-Hydroxypimeloyl-[acp] methyl ester <=> Enoylpimeloyl-[acp] methyl ester + H2O (R10121, EC 4.2.1.59). Catalysed by 3-hydroxyacyl-[acyl-carrier-protein] dehydratase: fabZ.
Step 9: Enoylpimeloyl-[acp] methyl ester <=> Pimeloyl-[acyl-carrier protein] methyl ester. Enoylpimeloyl-[acp] methyl ester + NADPH + H+ <=> Pimeloyl-[acyl-carrier protein] methyl ester + NADP+ (R10122, EC 1.3.1.10). Catalysed by enoyl-[acyl-carrier protein] reductase I: CTRC971_00545.
Step 10: Pimeloyl-[acyl-carrier protein] methyl ester <=> Pimeloyl-[acyl-carrier protein]. Reaction R09725. No gene is listed for this step.

Heme biosynthesis, bacteria, glutamyl-tRNA => coproporphyrin III => heme (module M00926, partly present)
Step 1: L-Glutamyl-tRNA(Glu) <=> (S)-4-Amino-5-oxopentanoate. Reaction R04109 (hemA), as in step 2 of module M00121.
Step 2: (S)-4-Amino-5-oxopentanoate <=> 5-Aminolevulinate. Reaction R02272 (CTRC971_01080), as in step 3 of module M00121.
Step 3: 5-Aminolevulinate <=> Porphobilinogen. Reaction R00036 (CTRC971_03350), as in step 4 of module M00121.
Step 4: Porphobilinogen <=> Hydroxymethylbilane. Reaction R00084 (CTRC971_01535), as in step 5 of module M00121.
Step 5: Hydroxymethylbilane <=> Uroporphyrinogen III. Reaction R03165 (hemD), as in step 6 of module M00121.
Step 6: Uroporphyrinogen III <=> Coproporphyrinogen III. Reaction R03197 (hemE), as in step 7 of module M00121.
Step 7: Coproporphyrinogen III <=> Coproporphyrin III. Coproporphyrinogen III + 3 Oxygen <=> Coproporphyrin III + 3 Hydrogen peroxide (R04178, EC 1.3.3.15). Catalysed by protoporphyrinogen/coproporphyrinogen III oxidase: CTRC971_03950.
Step 8: Coproporphyrin III <=> Fe-coproporphyrin III. Fe-coproporphyrin III + 2 H+ <=> Coproporphyrin III + Fe2+ (R11329, EC 4.99.1.9). Catalysed by protoporphyrin/coproporphyrin ferrochelatase: hemH.
Step 9: Fe-coproporphyrin III <=> Heme. Reaction R11522. No gene is listed for this step.

Lysine biosynthesis, DAP aminotransferase pathway, aspartate => lysine (module M00527, partly present)
Step 1: L-Aspartate <=> 4-Phospho-L-aspartate. ATP + L-Aspartate <=> ADP + 4-Phospho-L-aspartate (R00480, EC 2.7.2.4). Catalysed by aspartate kinase: CTRC971_01885.
Step 2: 4-Phospho-L-aspartate <=> L-Aspartate 4-semialdehyde. L-Aspartate 4-semialdehyde + Orthophosphate + NADP+ <=> 4-Phospho-L-aspartate + NADPH + H+ (R02291, EC 1.2.1.11). Catalysed by aspartate-semialdehyde dehydrogenase: CTRC971_01890.
Step 3: L-Aspartate 4-semialdehyde <=> (2S,4S)-4-Hydroxy-2,3,4,5-tetrahydrodipicolinate. L-Aspartate 4-semialdehyde + Pyruvate <=> (2S,4S)-4-Hydroxy-2,3,4,5-tetrahydrodipicolinate + H2O (R10147, EC 4.3.3.7). Catalysed by 4-hydroxy-tetrahydrodipicolinate synthase: CTRC971_01880.
Step 4: (2S,4S)-4-Hydroxy-2,3,4,5-tetrahydrodipicolinate <=> 2,3,4,5-Tetrahydrodipicolinate. 2,3,4,5-Tetrahydrodipicolinate + NAD+ + H2O <=> (2S,4S)-4-Hydroxy-2,3,4,5-tetrahydrodipicolinate + NADH + H+ (R04198, EC 1.17.1.8). Catalysed by 4-hydroxy-tetrahydrodipicolinate reductase: CTRC971_01895. Alternatively: 2,3,4,5-Tetrahydrodipicolinate + NADP+ + H2O <=> (2S,4S)-4-Hydroxy-2,3,4,5-tetrahydrodipicolinate + NADPH + H+ (R04199, EC 1.17.1.8). Catalysed by 4-hydroxy-tetrahydrodipicolinate reductase: CTRC971_01895.
Step 5: 2,3,4,5-Tetrahydrodipicolinate <=> LL-2,6-Diaminoheptanedioate. LL-2,6-Diaminoheptanedioate + 2-Oxoglutarate <=> 2,3,4,5-Tetrahydrodipicolinate + L-Glutamate + H2O (R07613, EC 2.6.1.83). Catalysed by LL-diaminopimelate aminotransferase: CTRC971_02025.
Step 6: LL-2,6-Diaminoheptanedioate <=> meso-2,6-Diaminoheptanedioate (R02735, EC 5.1.1.7). Catalysed by diaminopimelate epimerase: dapF (CTRC971_02240).
Step 7: meso-2,6-Diaminoheptanedioate <=> L-Lysine. Reaction R00451. No gene is listed for this step.

Pyrimidine deoxyribonucleotide biosynthesis, UDP => dTTP (module M00938, partly present)
Step 1: UDP <=> dUDP. Reaction R02018 (CTRC971_04415, CTRC971_04420), as in step 7 of module M00053.
Step 2: dUDP <=> dUTP. Reaction R02331 (ndk), as in step 8 of module M00053.
Step 3: dUTP <=> dUMP. dUTP + H2O <=> dUMP + Diphosphate (R02100, EC 3.6.1.23). Catalysed by dUTP diphosphatase: dut (CTRC971_01500).
Step 4: dUMP <=> dTMP. Reaction R02101 or R06613. No gene is listed for this step.
Step 5: dTMP <=> dTDP. ATP + dTMP <=> ADP + dTDP (R02094, EC 2.7.4.9). Catalysed by dTMP kinase: tmk (CTRC971_00970).
Step 6: dTDP <=> dTTP. ATP + dTDP <=> ADP + dTTP (R02093, EC 2.7.4.6). Catalysed by nucleoside-diphosphate kinase: ndk.

Citrate cycle, second carbon oxidation, 2-oxoglutarate => oxaloacetate (module M00011, partly present)
Step 1: 2-Oxoglutarate + Enzyme N6-(lipoyl)lysine => [Dihydrolipoyllysine-residue succinyltransferase] S-succinyldihydrolipoyllysine. 2-Oxoglutarate + Thiamin diphosphate <=> 3-Carboxy-1-hydroxypropyl-ThPP + CO2 (R00621, EC 1.2.4.2). Catalysed by 2-oxoglutarate dehydrogenase E1 component: sucA (CTRC971_00295). Then: 3-Carboxy-1-hydroxypropyl-ThPP + Enzyme N6-(lipoyl)lysine <=> [Dihydrolipoyllysine-residue succinyltransferase] S-succinyldihydrolipoyllysine + Thiamin diphosphate (R03316, EC 1.2.4.2). Catalysed by 2-oxoglutarate dehydrogenase E1 component: sucA. Alternatively: 2-Oxoglutarate + Enzyme N6-(lipoyl)lysine <=> [Dihydrolipoyllysine-residue succinyltransferase] S-succinyldihydrolipoyllysine + CO2 (R01700, EC 1.2.4.2). Catalysed by 2-oxoglutarate dehydrogenase E1 component: sucA.
Step 2: [Dihydrolipoyllysine-residue succinyltransferase] S-succinyldihydrolipoyllysine => Succinyl-CoA + Enzyme N6-(dihydrolipoyl)lysine. Succinyl-CoA + Enzyme N6-(dihydrolipoyl)lysine <=> CoA + [Dihydrolipoyllysine-residue succinyltransferase] S-succinyldihydrolipoyllysine (R02570, EC 2.3.1.61). Catalysed by 2-oxoglutarate dehydrogenase E2 component (dihydrolipoamide succinyltransferase): CTRC971_00300, CTRC971_02075.
Step 3: Enzyme N6-(dihydrolipoyl)lysine <=> Enzyme N6-(lipoyl)lysine. Enzyme N6-(dihydrolipoyl)lysine + NAD+ <=> Enzyme N6-(lipoyl)lysine + NADH + H+ (R07618, EC 1.8.1.4). Catalysed by dihydrolipoyl dehydrogenase: CTRC971_02940.
Step 4: Succinyl-CoA <=> Succinate. ATP + Succinate + CoA <=> ADP + Orthophosphate + Succinyl-CoA (R00405, EC 6.2.1.5). Catalysed by succinyl-CoA synthetase alpha subunit: CTRC971_04390; succinyl-CoA synthetase beta subunit: sucC (CTRC971_04385).
Step 5: Succinate <=> Fumarate. Quinone + Succinate <=> Hydroquinone + Fumarate (R02164, EC 1.3.5.1). Catalysed by succinate dehydrogenase flavoprotein subunit: sdhA (CTRC971_03120); succinate dehydrogenase iron-sulfur subunit: sdhB (CTRC971_03115); succinate dehydrogenase cytochrome b subunit: CTRC971_03125.
Step 6: Fumarate <=> (S)-Malate. Reaction R01082. No gene is listed for this step.
Step 7: (S)-Malate <=> Oxaloacetate. (S)-Malate + NAD+ <=> Oxaloacetate + NADH + H+ (R00342, EC 1.1.1.37). Catalysed by malate dehydrogenase: CTRC971_01955.

Adenine ribonucleotide degradation, AMP => Urate (module M00958, partly present)
Step 1: AMP <=> IMP. Reaction R00181. No gene is listed for this step.
Step 2: IMP <=> Inosine. IMP + H2O <=> Inosine + Orthophosphate (R01126, EC 3.1.3.5). Catalysed by 5'/3'-nucleotidase: surE (CTRC971_01120).
Step 3: From the substrate of step 1: AMP <=> Adenosine. AMP + H2O <=> Adenosine + Orthophosphate (R00183, EC 3.1.3.5). Catalysed by 5'/3'-nucleotidase: surE.
Step 4: Adenosine <=> Inosine. Adenosine + H2O <=> Inosine + Ammonia (R01560, EC 3.5.4.4). Catalysed by purine-nucleoside/S-methyl-5'-thioadenosine phosphorylase / adenosine deaminase: CTRC971_00305.
Step 5: Inosine <=> Hypoxanthine. Inosine + Orthophosphate <=> Hypoxanthine + alpha-D-Ribose 1-phosphate (R01863, EC 2.4.2.1). Catalysed by purine-nucleoside/S-methyl-5'-thioadenosine phosphorylase / adenosine deaminase: CTRC971_00305.
Step 6: Hypoxanthine <=> Xanthine. Reaction R01768 or R01769. No gene is listed for this step.
Step 7: Xanthine <=> Urate. Reaction R02103 or R02107. No gene is listed for this step.

C10-C20 isoprenoid biosynthesis, bacteria (module M00364, partly present)
Step 1: Dimethylallyl diphosphate + Isopentenyl diphosphate <=> Geranyl diphosphate. Dimethylallyl diphosphate + Isopentenyl diphosphate <=> Diphosphate + Geranyl diphosphate (R01658, EC 2.5.1.1). Catalysed by geranylgeranyl diphosphate synthase, type II: CTRC971_03320.
Step 2: Geranyl diphosphate + Isopentenyl diphosphate <=> trans,trans-Farnesyl diphosphate. Geranyl diphosphate + Isopentenyl diphosphate <=> Diphosphate + trans,trans-Farnesyl diphosphate (R02003, EC 2.5.1.10). Catalysed by geranylgeranyl diphosphate synthase, type II: CTRC971_03320.
Step 3: trans,trans-Farnesyl diphosphate + Isopentenyl diphosphate <=> Geranylgeranyl diphosphate. trans,trans-Farnesyl diphosphate + Isopentenyl diphosphate <=> Diphosphate + Geranylgeranyl diphosphate (R02061, EC 2.5.1.29). Catalysed by geranylgeranyl diphosphate synthase, type II: CTRC971_03320.

CMP-KDO biosynthesis, ribulose-5P => CMP-KDO (module M00063, partly present)
Step 1: D-Ribulose 5-phosphate <=> D-Arabinose 5-phosphate. D-Arabinose 5-phosphate <=> D-Ribulose 5-phosphate (R01530, EC 5.3.1.13). Catalysed by arabinose-5-phosphate isomerase: CTRC971_02070.
Step 2: D-Arabinose 5-phosphate <=> 3-Deoxy-D-manno-octulosonate 8-phosphate. 3-Deoxy-D-manno-octulosonate 8-phosphate + Orthophosphate <=> Phosphoenolpyruvate + D-Arabinose 5-phosphate + H2O (R03254, EC 2.5.1.55). Catalysed by 2-dehydro-3-deoxyphosphooctonate aldolase (KDO 8-P synthase): CTRC971_03470.
Step 3: 3-Deoxy-D-manno-octulosonate 8-phosphate <=> 3-Deoxy-D-manno-octulosonate. Reaction R03350. No gene is listed for this step.
Step 4: 3-Deoxy-D-manno-octulosonate <=> CMP-3-deoxy-D-manno-octulosonate. CTP + 3-Deoxy-D-manno-octulosonate <=> Diphosphate + CMP-3-deoxy-D-manno-octulosonate (R03351, EC 2.7.7.38). Catalysed by 3-deoxy-manno-octulosonate cytidylyltransferase (CMP-KDO synthetase): CTRC971_00940.

C1-unit interconversion, prokaryotes (module M00140, partly present)
Step 1: Tetrahydrofolate <=> 5,10-Methylenetetrahydrofolate. 5,10-Methylenetetrahydrofolate + Glycine + H2O <=> Tetrahydrofolate + L-Serine (R00945, EC 2.1.2.1). Catalysed by glycine hydroxymethyltransferase: CTRC971_02250.
Step 2: 5,10-Methylenetetrahydrofolate <=> 5,10-Methenyltetrahydrofolate. 5,10-Methylenetetrahydrofolate + NADP+ <=> 5,10-Methenyltetrahydrofolate + NADPH (R01220, EC 1.5.1.5). Catalysed by methylenetetrahydrofolate dehydrogenase (NADP+) / methenyltetrahydrofolate cyclohydrolase: CTRC971_00420.
Step 3: 5,10-Methenyltetrahydrofolate <=> 10-Formyltetrahydrofolate. 5,10-Methenyltetrahydrofolate + H2O <=> 10-Formyltetrahydrofolate + H+ (R01655, EC 3.5.4.9). Catalysed by methylenetetrahydrofolate dehydrogenase (NADP+) / methenyltetrahydrofolate cyclohydrolase: CTRC971_00420.
Step 4: 10-Formyltetrahydrofolate <=> Tetrahydrofolate. Reaction R00943. No gene is listed for this step.

Adenine ribonucleotide biosynthesis, IMP => ADP,ATP (module M00049, partly present)
Step 1: IMP <=> N6-(1,2-Dicarboxyethyl)-AMP. Reaction R01135. No gene is listed for this step.
Step 2: N6-(1,2-Dicarboxyethyl)-AMP <=> AMP. Reaction R01083. No gene is listed for this step.
Step 3: AMP <=> ADP. ATP + AMP <=> 2 ADP (R00127, EC 2.7.4.3). Catalysed by adenylate kinase: adk (CTRC971_00675).
Step 4: ADP <=> ATP. ATP + NDP <=> ADP + Nucleoside triphosphate (R00331, EC 2.7.4.6). Catalysed by nucleoside-diphosphate kinase: ndk.

Guanine ribonucleotide biosynthesis, IMP => GDP,GTP (module M00050, partly present)
Step 1: IMP <=> Xanthosine 5'-phosphate. Reaction R01130. No gene is listed for this step.
Step 2: Xanthosine 5'-phosphate <=> GMP. Reaction R01230 or R01231. No gene is listed for this step.
Step 3: GMP <=> GDP. ATP + GMP <=> ADP + GDP (R00332, EC 2.7.4.8). Catalysed by guanylate kinase: gmk (CTRC971_00165).
Step 4: GDP <=> GTP. ATP + GDP <=> ADP + GTP (R00330, EC 2.7.4.6). Catalysed by nucleoside-diphosphate kinase: ndk.

Triacylglycerol biosynthesis (module M00089, partly present)
Step 1: sn-Glycerol 3-phosphate <=> 1-Acyl-sn-glycerol 3-phosphate. sn-Glycerol 3-phosphate + Acyl-CoA <=> 1-Acyl-sn-glycerol 3-phosphate + CoA (R00851, EC 2.3.1.15). Catalysed by glycerol-3-phosphate O-acyltransferase: CTRC971_04290.
Step 2: 1-Acyl-sn-glycerol 3-phosphate <=> Phosphatidate. Phosphatidate + CoA <=> 1-Acyl-sn-glycerol 3-phosphate + Acyl-CoA (R02241, EC 2.3.1.51). Catalysed by 1-acyl-sn-glycerol-3-phosphate acyltransferase: CTRC971_02375, CTRC971_04115.
Step 3: Phosphatidate <=> 1,2-Diacyl-sn-glycerol. Reaction R02239. No gene is listed for this step.
Step 4: 1,2-Diacyl-sn-glycerol <=> Triacylglycerol. Reaction R02251. No gene is listed for this step.

Lipoic acid biosynthesis, plants and bacteria, octanoyl-ACP => dihydrolipoyl-E2/H (module M00881, partly present)
Step 1: Octanoyl-[acp] <=> [Lipoyl-carrier protein E2]-N6-octanoyl-L-lysine. Reaction R12427. No gene is listed for this step.
Step 2: [Lipoyl-carrier protein E2]-N6-octanoyl-L-lysine <=> Enzyme N6-(dihydrolipoyl)lysine. [Lipoyl-carrier protein E2]-N6-octanoyl-L-lysine + [Fe-S] cluster scaffold protein carrying a [4Fe-4S]2+ cluster + 2 S-Adenosyl-L-methionine + 2 Reduced [2Fe-2S] ferredoxin + 8 H+ <=> Enzyme N6-(dihydrolipoyl)lysine + [Fe-S] cluster scaffold protein + 2 Hydrogen sulfide + 4 Fe2+ + 2 L-Methionine + 2 5'-Deoxyadenosine + 2 Oxidized [2Fe-2S] ferredoxin (R12423, EC 2.8.1.8). Catalysed by lipoyl synthase: CTRC971_02945.
Step 3: From the substrate of step 1: Octanoyl-[acp] <=> [Glycine cleavage system H]-N6-octanoyl-L-lysine. Reaction R12428. No gene is listed for this step.
Step 4: [Glycine cleavage system H]-N6-octanoyl-L-lysine <=> Dihydrolipoylprotein. [Glycine cleavage system H]-N6-octanoyl-L-lysine + [Fe-S] cluster scaffold protein carrying a [4Fe-4S]2+ cluster + 2 S-Adenosyl-L-methionine + 2 Reduced [2Fe-2S] ferredoxin + 8 H+ <=> Dihydrolipoylprotein + [Fe-S] cluster scaffold protein + 2 Hydrogen sulfide + 4 Fe2+ + 2 L-Methionine + 2 5'-Deoxyadenosine + 2 Oxidized [2Fe-2S] ferredoxin (R12424, EC 2.8.1.8). Catalysed by lipoyl synthase: CTRC971_02945.

Guanine ribonucleotide degradation, GMP => Urate (module M00959, partly present)
Step 1: GMP <=> Guanosine. GMP + H2O <=> Guanosine + Orthophosphate (R01227, EC 3.1.3.5). Catalysed by 5'/3'-nucleotidase: surE.
Step 2: Guanosine <=> Guanine. Guanosine + Orthophosphate <=> Guanine + alpha-D-Ribose 1-phosphate (R02147, EC 2.4.2.1). Catalysed by purine-nucleoside/S-methyl-5'-thioadenosine phosphorylase / adenosine deaminase: CTRC971_00305.
Step 3: Guanine <=> Xanthine. Reaction R01676. No gene is listed for this step.
Step 4: Xanthine <=> Urate. Reaction R02103 or R02107. No gene is listed for this step.

Further reactions
- 5'-Methylthioadenosine <=> S-Methyl-5-thio-D-ribose 1-phosphate. 5'-Methylthioadenosine + Orthophosphate <=> Adenine + S-Methyl-5-thio-D-ribose 1-phosphate (R01402, EC 2.4.2.28). Catalysed by purine-nucleoside/S-methyl-5'-thioadenosine phosphorylase / adenosine deaminase: CTRC971_00305.
- trans-Anhydromevalonate 5-phosphate <=> Isopentenyl phosphate. trans-Anhydromevalonate 5-phosphate <=> Isopentenyl phosphate + CO2 (R12895, EC 4.1.1.126). Catalysed by flavin prenyltransferase: CTRC971_01130.
- D-Fructose 6-phosphate <=> D-Fructose 1,6-bisphosphate. ATP + D-Fructose 6-phosphate <=> ADP + D-Fructose 1,6-bisphosphate (R00756, EC 2.7.1.11). Catalysed by 6-phosphofructokinase 1: CTRC971_01055.
- Glycine <=> Ammonia. Glycine + Tetrahydrofolate + NAD+ <=> 5,10-Methylenetetrahydrofolate + Ammonia + CO2 + NADH + H+ (R01221, EC 1.4.1.27). Catalysed by dihydrolipoyl dehydrogenase: CTRC971_02940; glycine cleavage system H protein: CTRC971_01445.
- Demethylmenaquinol <=> Menaquinol. Demethylmenaquinol + S-Adenosyl-L-methionine <=> Menaquinol + S-Adenosyl-L-homocysteine (R09736, EC 2.1.1.163). Catalysed by demethylmenaquinone methyltransferase / 2-methoxy-6-polyprenyl-1,4-benzoquinol methylase: ubiE (CTRC971_02230).
- 4-Hydroxybenzoate + all-trans-Polyprenyl diphosphate <=> 4-Hydroxy-3-polyprenylbenzoate. all-trans-Polyprenyl diphosphate + 4-Hydroxybenzoate <=> 4-Hydroxy-3-polyprenylbenzoate + Diphosphate (R05000, EC 2.5.1.39). Catalysed by 4-hydroxybenzoate polyprenyltransferase: ubiA (CTRC971_01125).
- 4-Hydroxy-3-polyprenylbenzoate <=> 2-Polyprenylphenol. 2-Polyprenylphenol + CO2 <=> 4-Hydroxy-3-polyprenylbenzoate (R04985, EC 4.1.1.98). Catalysed by flavin prenyltransferase: CTRC971_01130.
- 2-Methoxy-6-all-trans-polyprenyl-1,4-benzoquinol <=> 5-Methoxy-2-methyl-3-(all-trans-polyprenyl)benzene-1,4-diol. S-Adenosyl-L-methionine + 2-Methoxy-6-all-trans-polyprenyl-1,4-benzoquinol <=> S-Adenosyl-L-homocysteine + 5-Methoxy-2-methyl-3-(all-trans-polyprenyl)benzene-1,4-diol (R09737, EC 2.1.1.201). Catalysed by demethylmenaquinone methyltransferase / 2-methoxy-6-polyprenyl-1,4-benzoquinol methylase: ubiE.
- 4-Methyl-2-oxopentanoate + Thiamin diphosphate <=> 3-Methyl-1-hydroxybutyl-ThPP + CO2 (R07601, EC 1.2.4.4). Catalysed by 2-oxoisovalerate dehydrogenase E1 component: CTRC971_01755.
- 3-Methyl-1-hydroxybutyl-ThPP + Enzyme N6-(lipoyl)lysine <=> [Dihydrolipoyllysine-residue (2-methylpropanoyl)transferase] S-(3-methylbutanoyl)dihydrolipoyllysine + Thiamin diphosphate (R07602, EC 1.2.4.4). Catalysed by 2-oxoisovalerate dehydrogenase E1 component: CTRC971_01755.
- D-Mannose 6-phosphate <=> D-Mannose 1-phosphate (R01818, EC 5.4.2.8). Catalysed by phosphomannomutase: CTRC971_01515.
- Oxaloacetate <=> L-Aspartate. L-Aspartate + 2-Oxoglutarate <=> Oxaloacetate + L-Glutamate (R00355, EC 2.6.1.1). Catalysed by aspartate aminotransferase: CTRC971_03370.
- Anthraniloyl-CoA <=> 2-Methylquinolin-4-ol. Anthraniloyl-CoA + 2 Malonyl-CoA <=> 2-Methylquinolin-4-ol + 3 CO2 + 3 CoA (R12049, EC 2.3.1.-). Catalysed by acyl carrier protein: acpP (CTRC971_01215).
- Indoleglycerol phosphate <=> Indole. Indoleglycerol phosphate <=> Indole + D-Glyceraldehyde 3-phosphate (R02340, EC 4.2.1.20). Catalysed by tryptophan synthase alpha chain: CTRC971_00890; tryptophan synthase beta chain: CTRC971_00885.
- Pimeloyl-[acyl-carrier protein] <=> 8-Amino-7-oxononanoate. Pimeloyl-[acyl-carrier protein] + L-Alanine <=> 8-Amino-7-oxononanoate + Acyl-carrier protein + CO2 (R10124, EC 2.3.1.47). Catalysed by 8-amino-7-oxononanoate synthase: CTRC971_04125.
- Pimeloyl-CoA <=> 8-Amino-7-oxononanoate. Pimeloyl-CoA + L-Alanine <=> 8-Amino-7-oxononanoate + CoA + CO2 (R03210, EC 2.3.1.47). Catalysed by 8-amino-7-oxononanoate synthase: CTRC971_04125.
- Starch <=> Maltodextrin. Starch + n H2O <=> (n+1) Maltodextrin (R11261, EC 3.2.1.68). Catalysed by isoamylase: CTRC971_00225.
- 3-[(1-Carboxyvinyl)oxy]benzoate <=> 6-Amino-6-deoxyfutalosine. S-Adenosyl-L-methionine + 3-[(1-Carboxyvinyl)oxy]benzoate + H2O <=> 6-Amino-6-deoxyfutalosine + L-Methionine + HCO3- (R10667, EC 2.5.1.120). Catalysed by aminodeoxyfutalosine synthase: CTRC971_02220.
